SRR9220462.asm1 (Gibbons-Lab/2021_microbiome_course_data): Transport, Outer Membrane Porin
Organism: an organism or community that the file does not name
73 reactions and 3 genes.
The model file names no subsystems; reactions are grouped by the subsystem or pathway that their identifiers have in BiGG, VMH, KEGG or MetaCyc, so a group may be only a fragment of its pathway.

- 4-Aminobutanoate [extracellular space] <-> 4-Aminobutanoate [periplasm]. 4-aminobutyrate transport via diffusion (extracellular to periplasm), no gene assigned.
- N-Acetyl-D-glucosamine [extracellular space] <-> N-Acetyl-D-glucosamine [periplasm]. N-Acetyl-D-glucosamine transport via diffusion (extracellular to periplasm), no gene assigned.
- Acetate [extracellular space] <-> Acetate [periplasm]. Acetate transport via diffusion (extracellular to periplasm), no gene assigned.
- Adenine [extracellular space] <-> Adenine [periplasm]. Adenine transport via diffusion (extracellular to periplasm), no gene assigned.
- 2-Aminoethylphosphonate [extracellular space] <-> 2-Aminoethylphosphonate [periplasm]. AEP transport via diffusion extracellular to periplasm, no gene assigned.
- N-Acetyl-D-glucosamine(anhydrous)N-Acetylmuramic acid [extracellular space] <-> N-Acetyl-D-glucosamine(anhydrous)N-Acetylmuramic acid [periplasm]. GlcNAc-anhMurNAc transport via diffusion (extracellular to periplasm), no gene assigned.
- Arbutin [extracellular space] -> Arbutin [periplasm]. Arbutin transport via diffusion (extracellular to periplasm), no gene assigned.
- L-Arabinose [extracellular space] <-> L-Arabinose [periplasm]. L-arabinose transport via diffusion (extracellular to periplasm), no gene assigned.
- L-Arginine [extracellular space] <-> L-Arginine [periplasm]. L-arginine transport via diffusion (extracellular to periplasm), no gene assigned.
- Butyrate (n-C4:0) [extracellular space] <-> Butyrate (n-C4:0) [periplasm]. Butyrate transport via diffusion (extracellular to periplasm), no gene assigned.
- Cadmium [extracellular space] <-> Cadmium [periplasm]. Cadmium (Cd+2) transport via diffusion (extracellular to periplasm), no gene assigned.
- Choline [extracellular space] <-> Choline [periplasm]. Choline transport via diffusion (extracellular to periplasm), no gene assigned.
- N,N'-diacetylchitobiose [extracellular space] <-> N,N'-diacetylchitobiose [periplasm]. Chitobiose transport via diffusion (extracellular to periplasm), no gene assigned.
- Cellobiose [extracellular space] <-> Cellobiose [periplasm]. Cellobiose transport transport via diffusion extracellular to periplasm, no gene assigned.
- CO2 [extracellular space] <-> CO2 [periplasm]. CO2 transport via diffusion (extracellular to periplasm), spontaneous (no gene).
- 1,5-Diaminopentane [extracellular space] <-> 1,5-Diaminopentane [periplasm]. 1,5-Diaminopentane transport via diffusion (extracellular to periplasm), no gene assigned.
- Decanoate (n-C10:0) [extracellular space] <-> Decanoate (n-C10:0) [periplasm]. Decanoate transport via diffusion (extracellular to periplasm), no gene assigned.
- Fe2+ [extracellular space] <-> Fe2+ [periplasm]. Iron (II) transport via diffusion (extracellular to periplasm), encoded by k141_39_6.
- Formamide [extracellular space] <-> Formamide [periplasm]. Formamide transport via diffusion extracellular to periplasm, no gene assigned.
- Fumarate [extracellular space] <-> Fumarate [periplasm]. Fumarate transport via diffusion (extracellular to periplasm), no gene assigned.
- Sn-Glycero-3-phosphocholine [extracellular space] <-> Sn-Glycero-3-phosphocholine [periplasm]. Glycero-3-phosphocholine transport via diffusion (extracellular to periplasm), no gene assigned.
- Glycerophosphoglycerol [extracellular space] <-> Glycerophosphoglycerol [periplasm]. Glycerophoglycerol transport via diffusion (extracellular to periplasm), no gene assigned.
- Sn-Glycero-3-phospho-1-inositol [extracellular space] <-> Sn-Glycero-3-phospho-1-inositol [periplasm]. Glycero-3-phospho-1-inositol transport via diffusion (extracellular to periplasm), no gene assigned.
- Glycerophosphoserine [extracellular space] <-> Glycerophosphoserine [periplasm]. Glycerophosphserine transport via diffusion (extracellular to periplasm), no gene assigned.
- Beta D-Galactose [extracellular space] <-> Beta D-Galactose [periplasm]. Beta D-galactose transport via diffusion (extracellular to periplasm), no gene assigned.
- D-Glucuronate [extracellular space] <-> D-Glucuronate [periplasm]. D-glucuronat transport via diffusion (extracellular to periplasm), no gene assigned.
- L-Glutamine [extracellular space] <-> L-Glutamine [periplasm]. L-glutamine transport via diffusion (extracellular to periplasm), no gene assigned.
- L-Glutamate [extracellular space] <-> L-Glutamate [periplasm]. L-glutamate transport via diffusion (extracellular to periplasm), no gene assigned.
- Glycerol 2-phosphate [extracellular space] <-> Glycerol 2-phosphate [periplasm]. Glycerol-2-phosphate transport via diffusion (extracellular to periplasm), no gene assigned.
- Glycine [extracellular space] <-> Glycine [periplasm]. Glycine transport via diffusion (extracellular to periplasm), no gene assigned.
- H2O [extracellular space] <-> H2O [periplasm]. H2O transport via diffusion (extracellular to periplasm), spontaneous (no gene).
- Hydrogen [extracellular space] <-> Hydrogen [periplasm]. Hydrogen transport via diffusion (extracellular to periplasm), encoded by k141_196_20 and k141_72_2.
- Hexanoate (n-C6:0) [extracellular space] <-> Hexanoate (n-C6:0) [periplasm]. Hexanoate transport via diffusion (extracellular to periplasm), no gene assigned.
- L-Isoleucine [extracellular space] <-> L-Isoleucine [periplasm]. L-isoleucine transport via diffusion (extracellular to periplasm), no gene assigned.
- Potassium [extracellular space] <-> Potassium [periplasm]. Potassium transport via diffusion (extracellular to periplasm), no gene assigned.
- L-alanine-L-glutamate [extracellular space] <-> L-alanine-L-glutamate [periplasm]. L-alanyl-L-glutamate transport via diffusion (extracellular to periplasm), no gene assigned.
- Lactose [extracellular space] <-> Lactose [periplasm]. Lactose transport via diffusion (extracellular to periplasm), no gene assigned.
- L-Leucine [extracellular space] <-> L-Leucine [periplasm]. L-leucine transport via diffusion (extracellular to periplasm), no gene assigned.
- L-Lysine [extracellular space] <-> L-Lysine [periplasm]. L-lysine transport via diffusion (extracellular to periplasm), no gene assigned.
- D-Malate [extracellular space] <-> D-Malate [periplasm]. D-Malate transport via diffusion (extracellular to periplasm), no gene assigned.
- L-Malate [extracellular space] <-> L-Malate [periplasm]. Malate transport via diffusion (extracellular to periplasm), no gene assigned.
- Methanol [extracellular space] <-> Methanol [periplasm]. Methanol transport via diffusion (extracellular to periplasm), spontaneous (no gene).
- D-Methionine [extracellular space] <-> D-Methionine [periplasm]. D-methionine transport via diffusion (extracellular to periplasm), no gene assigned.
- L-Methionine [extracellular space] <-> L-Methionine [periplasm]. L-methionine transport via diffusion (extracellular to periplasm), no gene assigned.
- Magnesium [extracellular space] <-> Magnesium [periplasm]. Magnesium (Mg+2) transport via diffusion (extracellular to periplasm), no gene assigned.
- Molybdate [extracellular space] <-> Molybdate [periplasm]. Molybdate transport via diffusion (extracellular to periplasm), no gene assigned.
- Ammonium [extracellular space] <-> Ammonium [periplasm]. Ammonia transport via diffusion (extracellular to periplasm), spontaneous (no gene).
- Nickel [extracellular space] <-> Nickel [periplasm]. Nickel transport via diffusion (extracellular to periplasm), no gene assigned.
- Nitrate [extracellular space] <-> Nitrate [periplasm]. Nitrate transport via diffusion (extracellular to periplasm), no gene assigned.
- O2 [extracellular space] <-> O2 [periplasm]. Oxygen transport via diffusion (extracellular to periplasm), spontaneous (no gene).
- Octanoate (n-C8:0) [extracellular space] <-> Octanoate (n-C8:0) [periplasm]. Octanoate transport via diffusion (extracellular to periplasm), no gene assigned.
- Ornithine [extracellular space] <-> Ornithine [periplasm]. Ornithine transport via diffusion (extracellular to periplasm), no gene assigned.
- Phenylacetaldehyde [extracellular space] <-> Phenylacetaldehyde [periplasm]. Phenethylacetaldehyde transport via diffusion (extracellular to periplasm), no gene assigned.
- Phenethylamine [extracellular space] <-> Phenethylamine [periplasm]. Phenethylamine transport via diffusion (extracellular to periplasm), no gene assigned.
- Propionate (n-C3:0) [extracellular space] <-> Propionate (n-C3:0) [periplasm]. Propionate transport via diffusion, no gene assigned.
- L-Prolinylglycine [extracellular space] <-> L-Prolinylglycine [periplasm]. L-Prolinylglycine transport via diffusion (extracellular to periplasm), no gene assigned.
- L-Proline [extracellular space] <-> L-Proline [periplasm]. L-proline transport via diffusion (extracellular to periplasm), no gene assigned.
- Putrescine [extracellular space] <-> Putrescine [periplasm]. Putrescine transport via diffusion (extracellular to periplasm), no gene assigned.
- Raffinose [extracellular space] <-> Raffinose [periplasm]. Raffinose transport transport via diffusion extracellular to periplasm, no gene assigned.
- D-Ribose [extracellular space] <-> D-Ribose [periplasm]. Ribose transport via diffusion (extracellular to periplasm), no gene assigned.
- Selenate [extracellular space] <-> Selenate [periplasm]. Selenate transport via diffusion (extracellular to periplasm), no gene assigned.
- L-Serine [extracellular space] <-> L-Serine [periplasm]. L-serine transport via diffusion (extracellular to periplasm), no gene assigned.
- Selenite [extracellular space] <-> Selenite [periplasm]. Selenite transport via diffusion (extracellular to periplasm), no gene assigned.
- Sulfite [extracellular space] <-> Sulfite [periplasm]. Sulfite transport via diffusion (extracellular to periplasm), no gene assigned.
- Sulfate [extracellular space] <-> Sulfate [periplasm]. Sulfate transport via diffusion (extracellular to periplasm), no gene assigned.
- Succinate [extracellular space] <-> Succinate [periplasm]. Succinate transport via diffusion (extracellular to periplasm), no gene assigned.
- Sucrose [extracellular space] <-> Sucrose [periplasm]. Sucrose transport transport via diffusion (extracellular to periplasm), no gene assigned.
- D-tartrate [extracellular space] <-> D-tartrate [periplasm]. D-tartrate transport via diffusion (extracellular to periplasm), no gene assigned.
- L-Threonine [extracellular space] <-> L-Threonine [periplasm]. L-threonine transport via diffusion (extracellular to periplasm), no gene assigned.
- Thiosulfate [extracellular space] <-> Thiosulfate [periplasm]. Thiosulfate transport via diffusion (extracellular to periplasm), no gene assigned.
- Uracil [extracellular space] <-> Uracil [periplasm]. Uracil transport via diffusion (extracellular to periplasm), no gene assigned.
- L-Valine [extracellular space] <-> L-Valine [periplasm]. L-valine transport via diffusion (extracellular to periplasm), no gene assigned.
- D-Xylose [extracellular space] <-> D-Xylose [periplasm]. D-xylose transport via diffusion (extracellular to periplasm), no gene assigned.

Genes: k141_39_6, k141_196_20, k141_72_2